One subsystem of Pseudoalteromonas haloplanktis TAC125 (ModelSEED/ProjectNotebooks), a genome-scale metabolic model of Pseudoalteromonas translucida TAC125: 8 reactions and 9 genes.
The model file names no subsystems; reactions are grouped by the subsystem or pathway that their identifiers have in BiGG, VMH, KEGG or MetaCyc, so a group may be only a fragment of its pathway.

1. Propanoate:CoA ligase (AMP-forming), EC 6.2.1.1, 6.2.1.17
   Propinol adenylate + PPi => ATP + Propionate + H+  (cytosol)
   Genes: peg_668

2. Propanoate:CoA ligase (ADP-forming), EC 6.2.1.13
   ATP + Propionate + CoA <=> ADP + Propionyl-CoA + Phosphate  (cytosol)
   Genes: peg_668 and peg_2558

3. 2-Methylcitrate oxaloacetate-lyase, EC 2.3.3.5, 4.1.3.31
   Propionyl-CoA + H2O + Oxaloacetate => H+ + CoA + 2-Methylcitrate  (cytosol)
   Genes: peg_1166

4. 2-Hydroxybutane-1,2,3-tricarboxylate hydro-lyase, EC 4.2.1.79
   2-Methylcitrate <=> H2O + cis-2-Methylaconitate  (cytosol)
   Genes: peg_1165 or peg_1157

5. (2S,3R)-3-Hydroxybutane-1,2,3-tricarboxylate hydro-lyase, EC 4.2.1.99
   Methylisocitrate <=> H2O + cis-2-Methylaconitate  (cytosol)
   Genes: peg_244 or peg_268

6. Glycerone-phosphate phospho-lyase, EC 4.2.3.3
   Glycerone-phosphate => H+ + Phosphate + 2-Oxopropanal  (cytosol)
   Genes: peg_1426

7. Propinol adenylate:CoA ligase (AMP-forming), EC 6.2.1.1, 6.2.1.17
   Propinol adenylate + CoA => Propionyl-CoA + AMP  (cytosol)
   Genes: peg_668

8. (2S,3R)-3-Hydroxybutane-1,2,3-tricarboxylate pyruvate-lyase, EC 4.1.3.30
   Methylisocitrate <=> Pyruvate + Succinate  (cytosol)
   Genes: peg_1167

Genes: peg_668, peg_1426, peg_244, peg_268, peg_1165, peg_1157, peg_1166, peg_2558, peg_1167

Subsystem: Propanoate metabolism